AGORA2 Shigella flexneri 2747 71: Ascorbate and aldarate metabolism
Organism: Shigella flexneri 2747 71
6 reactions and 5 genes.

1. L-ascorbate 6-phosphate lactonase, EC 3.1.1.-
   L-ascorbate-6-phosphate + Water → 3-keto-L-gulonate-6-phosphate + proton  (cytosol)
   Genes: SF274771_0215

2. galactarate dehydratase, EC 4.2.1.42
   D-Galactarate → 5-Dehydro-4-deoxy-D-glucarate + Water  (cytosol)
   Genes: SF274771_3744

3. 5-dehydro-4-deoxyglucarate aldolase, EC 4.1.2.20
   5-Dehydro-4-deoxy-D-glucarate → 2-Hydroxy-3-oxopropanoate + Pyruvate  (cytosol)
   Genes: SF274771_3741 or SF274771_3740

4. 2-dehydro-3-deoxyglucarate aldolase (EC 4.1.2.20)
   2-Hydroxy-3-oxopropanoate + Pyruvate ⇌ 2-Dehydro-3-deoxy-D-glucarate  (cytosol)
   Genes: SF274771_3740 or SF274771_3741

5. glucarate dehydratase, EC 4.2.1.40
   D-glucarate(2-) → 5-Dehydro-4-deoxy-D-glucarate + Water  (cytosol)
   Genes: SF274771_3375

6. D-glucarate hydro-lyase, EC 4.2.1.40
   D-glucarate(2-) → 2-Dehydro-3-deoxy-D-glucarate + Water  (cytosol)
   Genes: SF274771_3375